Cofactor and Prosthetic Group Metabolism in an organism or community that the file does not name
Subsystem of GCF_001421705 (apachecolab/GEM-Generation-Pipeline), a genome-scale metabolic model of an organism or community that the file does not name. It holds 7 reactions and 11 genes.
The model file names no subsystems; reactions are grouped by the subsystem or pathway that their identifiers have in BiGG, VMH, KEGG or MetaCyc, so a group may be only a fragment of its pathway.

1. 6-hydroxymethyl-dihydropterin pyrophosphokinase
   6-hydroxymethyl dihydropterin + ATP → 6-hydroxymethyl-dihydropterin pyrophosphate + AMP + H+  (cytosol)
   Genes: WP_055842356.1

2. Riboflavin synthase
   4-(1-D-Ribitylamino)-5-aminouracil + 3,4-dihydroxy-2-butanone 4-phosphate → 6,7-Dimethyl-8-(1-D-ribityl)lumazine + 2 H2O + Phosphate  (cytosol)
   Genes: WP_055833998.1

3. Staphyloferrin A Mediated Iron Acquisition
   Fe2+ + Staphyloferrin A ⇌ Iron bound extracellular staphyloferrin A  (extracellular space)
   Genes: WP_055835536.1

4. Staphyloferrin B Mediated Iron Acquisition
   Fe2+ + Staphyloferrin B ⇌ Iron bound extracellular staphyloferrin B  (extracellular space)
   Genes: WP_055835536.1

5. Superoxide dismutase
   2 Superoxide anion + 2 H+ → Hydrogen peroxide + O2  (cytosol)
   Genes: WP_201781890.1

6. Hydrogen peroxide reductase (thioredoxin), EC 1.11.1.15, 1.11.1.16
   Hydrogen peroxide + Reduced thioredoxin → 2 H2O + Oxidized thioredoxin  (cytosol)
   Genes: WP_055838587.1 or WP_055838634.1 or WP_055842761.1 or WP_055843377.1 or (WP_055836723.1 and WP_055843377.1) or (WP_055838587.1 and WP_055842021.1) or (WP_055842021.1 and WP_055842761.1) or (WP_055842761.1 and WP_055843377.1) or (WP_055838587.1 and WP_055842017.1 and WP_055842021.1) or (WP_055842017.1 and WP_055842021.1 and WP_055842761.1)

7. Thiamine diphosphokinase
   ATP + Thiamin → AMP + Thiamine diphosphate + H+  (cytosol)

Genes: WP_055842356.1, WP_055833998.1, WP_055835536.1, WP_201781890.1, WP_055838587.1, WP_055838634.1, WP_055842761.1, WP_055843377.1, WP_055836723.1, WP_055842021.1, WP_055842017.1